Streptomycin biosynthesis in Erysipelotrichaceae bacterium 3_1_53
Subsystem of 658659.0 (lanl/friendlyNets), a genome-scale metabolic model of Erysipelotrichaceae bacterium 3_1_53. It holds 5 reactions and 5 genes.
The model file names no subsystems; reactions are grouped by the subsystem or pathway that their identifiers have in BiGG, VMH, KEGG or MetaCyc, so a group may be only a fragment of its pathway.

1. dTTP:alpha-D-glucose-1-phosphate thymidylyltransferase, EC 2.7.7.24
   Glucose-1-phosphate + TTP -> PPi + dTDPglucose  (cytosol)
   Genes: EFP60228.1

2. dTDPglucose 4,6-hydro-lyase, EC 4.2.1.46
   dTDPglucose -> H2O + dTDP-4-oxo-6-deoxy-D-glucose  (cytosol)
   Genes: EFP61587.1

3. dTDP-4-dehydro-6-deoxy-D-glucose 3,5-epimerase, EC 5.1.3.13
   dTDP-4-oxo-6-deoxy-D-glucose <-> dTDP-4-oxo-L-rhamnose  (cytosol)
   Genes: EFP60225.1

4. dTDP-6-deoxy-L-mannose:NADP+ 4-oxidoreductase, EC 1.1.1.133
   dTDP-rhamnose + NADP <-> NADPH + H+ + dTDP-4-oxo-L-rhamnose  (cytosol)
   Genes: EFP59859.1

5. 1D-myo-Inositol 3-phosphate phosphohydrolase, EC 3.1.3.25
   Inositol 3-phosphate + H2O -> Phosphate + L-Inositol  (cytosol)
   Genes: EFP61961.1